1950545.0 (lanl/friendlyNets): mevalonate pathway III (archaea)
Organism: Bacteroidales bacterium UBA4181
3 reactions.
The model file names no subsystems; reactions are grouped by the subsystem or pathway that their identifiers have in BiGG, VMH, KEGG or MetaCyc, so a group may be only a fragment of its pathway.

- ATP + Mevalonic acid => (3R)-5-hydroxy-3-methyl-3-(phosphonatooxy)pentanoate + ADP + H+ in the cytosol. rxn43975_c0 (EC 2.7.1.185), no gene assigned.
- ATP + (3R)-5-hydroxy-3-methyl-3-(phosphonatooxy)pentanoate => (3R)-3-methyl-3,5-bis(phosphonatooxy)pentanoate + ADP + H+ in the cytosol. (R)-mevalonate 3-phosphate 5-hosphotransferase (EC 2.7.1.186), no gene assigned.
- H+ + (3R)-3-methyl-3,5-bis(phosphonatooxy)pentanoate => Isopentenyl phosphate + Phosphate + CO2 in the cytosol. rxn41263_c0 (EC 4.1.1.110), no gene assigned.